AGORA 1.03 Haemophilus haemolyticus M19501: Sulfur metabolism
Organism: Haemophilus haemolyticus M19501
4 reactions and 7 genes.

1. Dimethyl sulfoxide reductase (2-demethylmenaquinone)
   2-Demethylmenaquinol 8 [cytosol] + Dimethyl sulfoxide [extracellular space] -> 2-Demethylmenaquinone 8 [cytosol] + Dimethyl sulfide [extracellular space] + H2O [extracellular space]
   Genes: 1028803.3.peg.1750 and 1028803.3.peg.1751 and 1028803.3.peg.1752 and 1028803.3.peg.1753 and 1028803.3.peg.1754

2. Dimethyl sulfoxide reductase (Menaquinol)
   Dimethyl sulfoxide [extracellular space] + Menaquinol 8 [cytosol] -> Dimethyl sulfide [extracellular space] + H2O [extracellular space] + Menaquinone 8 [cytosol]
   Genes: 1028803.3.peg.1750 and 1028803.3.peg.1751 and 1028803.3.peg.1752 and 1028803.3.peg.1753 and 1028803.3.peg.1754

3. Thiosulfate Sulfurtransferase
   hydrogen cyanide + thiosulfate(2-) <-> H+ + Sulfite + thiocyanate  (cytosol)
   Genes: g.23309.CDS.906

4. Thioredoxin reductase (EC 1.8.1.9)
   H+ + NADPH + Oxidized thioredoxin <-> NADP+ + Reduced thioredoxin  (cytosol)
   Genes: g.23309.CDS.274

Genes: 1028803.3.peg.1750, 1028803.3.peg.1751, 1028803.3.peg.1752, 1028803.3.peg.1753, 1028803.3.peg.1754, g.23309.CDS.906, g.23309.CDS.274